# Chlorocyclohexane and chlorobenzene degradation - Shewanella sp. Pdp11
KEGG pathway shep00361
Organism: Shewanella sp. Pdp11 (Prokaryotes > Bacteria > other Gammaproteobacteria > Shewanella)
Derived from the reference map by orthology, which does not show that the pathway is active here.
Only part of this genome's gene assignments is listed here.
Class: Metabolism > Xenobiotics biodegradation and metabolism

[Reactions]
- 2,5-Dichloro-carboxymethylenebut-2-en-4-olide => 2,5-Dichloro-4-oxohex-2-enedioate. 2,5-Dichloro-carboxymethylenebut-2-en-4-olide + H2O <=> 2,5-Dichloro-4-oxohex-2-enedioate (R06835, EC 3.1.1.45). Catalysed by carboxymethylenebutenolidase: AYJ58_19930.
- cis-2-Chloro-4-carboxymethylenebut-2-en-1,4-olide => 2-Chloromaleylacetate. cis-2-Chloro-4-carboxymethylenebut-2-en-1,4-olide + H2O <=> 2-Chloromaleylacetate (R05511, EC 3.1.1.45). Catalysed by carboxymethylenebutenolidase: AYJ58_19930.
- trans-4-Carboxymethylenebut-2-en-4-olide => 2-Maleylacetate. trans-4-Carboxymethylenebut-2-en-4-olide + H2O <=> 2-Maleylacetate (R06838, EC 3.1.1.45). Catalysed by carboxymethylenebutenolidase: AYJ58_19930.
- cis-4-Carboxymethylenebut-2-en-4-olide => 2-Maleylacetate. cis-4-Carboxymethylenebut-2-en-4-olide + H2O <=> 2-Maleylacetate (R03893, EC 3.1.1.45). Catalysed by carboxymethylenebutenolidase: AYJ58_19930.
- Protoanemonin => cis-Acetylacrylate. Protoanemonin + H2O <=> cis-Acetylacrylate (R05510, EC 3.1.1.45). Catalysed by carboxymethylenebutenolidase: AYJ58_19930.
- 2,3,5-Trichlorodienelactone => 2,3,5-Trichloromaleylacetate. 2,3,5-Trichlorodienelactone + H2O <=> 2,3,5-Trichloromaleylacetate (R09136, EC 3.1.1.45). Catalysed by carboxymethylenebutenolidase: AYJ58_19930.
